Organism: Mus musculus
Category: Metabolic

Reactions and transport:
1. NADH + Dihydroxyacetone phosphate + Hydrogen Ion => NAD + Glycerol 3-phosphate; enzyme: Glycerol-3-phosphate dehydrogenase [NAD(+)], cytoplasmic (Gpd1)
2. Glycerol 3-phosphate + cis-Vaccenoyl-CoA => Coenzyme A + LPA(18:1(11Z)/0:0); enzyme: Glycerol-3-phosphate acyltransferase 1, mitochondrial (Gpam)
3. Transport: LPA(18:1(11Z)/0:0) [Mitochondrial Outer Membrane] => LPA(18:1(11Z)/0:0) [Endoplasmic Reticulum Membrane]
4. gamma-Linolenoyl-CoA + LPA(18:1(11Z)/0:0) => Coenzyme A + PA(18:1(11Z)/18:3(6Z,9Z,12Z)); enzyme: 1-acyl-sn-glycerol-3-phosphate acyltransferase beta (Agpat2)
5. PA(18:1(11Z)/18:3(6Z,9Z,12Z)) + Water => DG(18:1(11Z)/18:3(6Z,9Z,12Z)/0:0) + Phosphate; enzyme: Phosphatidate phosphatase LPIN1 (Lpin1)
6. DG(18:1(11Z)/18:3(6Z,9Z,12Z)/0:0) + Eicosadienoyl-CoA => Coenzyme A + TG(18:1(11Z)/18:3(6Z,9Z,12Z)/20:2(11Z,14Z)); enzyme: Diacylglycerol O-acyltransferase 1 (Dgat1)

Linked pathways:
Glycolysis via Dihydroxyacetone phosphate

Proteins:
Diacylglycerol O-acyltransferase 1 (Dgat1, Q9Z2A7); Glycerol-3-phosphate acyltransferase 1, mitochondrial (Gpam, Q61586); Phosphatidate phosphatase LPIN1 (Lpin1, Q91ZP3); 1-acyl-sn-glycerol-3-phosphate acyltransferase beta (Agpat2, Q8K3K7); Glycerol-3-phosphate dehydrogenase [NAD(+)], cytoplasmic (Gpd1, P13707)

Metabolites:
Coenzyme A; DG(18:1(11Z)/18:3(6Z,9Z,12Z)/0:0); Dihydroxyacetone phosphate; Eicosadienoyl-CoA; Glycerol 3-phosphate; Hydrogen Ion; LPA(18:1(11Z)/0:0); NAD; NADH; PA(18:1(11Z)/18:3(6Z,9Z,12Z)); Phosphate; TG(18:1(11Z)/18:3(6Z,9Z,12Z)/20:2(11Z,14Z)); Water; cis-Vaccenoyl-CoA; gamma-Linolenoyl-CoA

Description:
A triglyceride (TG, triacylglycerol, TAG, or triacylglyceride) is an ester derived from glycerol and three fatty acids. Triglycerides are the main constituents of body fat in humans and other animals, as well as vegetable fat. They are also present in the blood to enable the bidirectional transference of adipose fat and blood glucose from the liver, and are a major component of human skin oils (Wikipedia). De novo biosynthesis of triglycerides is also known as the phosphatidic acid pathway, and it is mainly associated with the liver and adipose tissue. All membrane-localized enzymes are coloured dark green in the image. First, dihydroxyacetone phosphate (or glycerone phosphate) from glycolysis is used by the cytosolic enzyme glycerol-3-phosphate dehydrogenase [NAD(+)] to synthesize sn-glycerol 3-phosphate. Second, the mitochondrial outer membrane enzyme glycerol-3-phosphate acyltransferase esterifies an acyl-group to the sn-1 position of sn-glycerol 3-phosphate to form 1-acyl-sn-glycerol 3-phosphate (lysophosphatidic acid or LPA). The next three steps are localized to the endoplasmic reticulum membrane. The enzyme 1-acyl-sn-glycerol-3-phosphate acyltransferase converts LPA into phosphatidic acid (1,2-diacyl-sn-glycerol 3-phosphate) by esterifying an acyl-group to the sn-2 position of the glycerol backbone. Next, magnesium-dependent phosphatidate phosphatase catalyzes the conversion of phosphatidic acid into diacylglycerol. Last, the enzyme diacylglycerol O-acyltransferase synthesizes triacylglycerol from diacylglycerol and a fatty acyl-CoA.

Pathway: De Novo Triacylglycerol Biosynthesis TG(18:1(11Z)/18:3(6Z,9Z,12Z)/20:2(11Z,14Z)) (SMP0066168, PW067178)